Tryptophan metabolism in Clostridium sordellii ATCC 9714
Subsystem of AGORA 1.03 Clostridium sordellii ATCC 9714, a genome-scale metabolic model of Clostridium sordellii ATCC 9714. It holds 7 reactions and 5 genes.

1. Acetyl Coenzyme A C-Acetyltransferase (ACACT1r), EC 2.3.1.9
   2 Acetyl-CoA <-> Acetoacetyl-CoA + CoA  (cytosol)

2. anthranilate synthase (ANS), EC 4.1.3.27
   chorismate + L-glutamine -> anthranilate + L-glutamate(1-) + H+ + pyruvate  (cytosol)
   Genes: g.209151.CDS.2353 and unknown gene

3. anthranilate synthase 2 (ANS2), EC 4.1.3.27
   chorismate + Ammonium -> anthranilate + H2O + H+ + pyruvate  (cytosol)
   Genes: g.209151.CDS.2353 and unknown gene

4. tryptophan synthase (indoleglycerol phosphate) (TRPS1), EC 4.2.1.20
   C-(3-Indolyl)-glycerol 3-phosphate + L-serine -> Glyceraldehyde 3-phosphate + H2O + L-tryptophan  (cytosol)
   Genes: g.209151.CDS.5182 or g.209151.CDS.4986

5. Tryptophanase (L-tryptophan) irreversible (TRPAS2i)
   H2O + L-tryptophan -> Indole + Ammonium + pyruvate  (cytosol)
   Genes: g.209151.CDS.4479 or g.209151.CDS.4305

6. tryptophan synthase (indole) (TRPS2), EC 4.2.1.122, 4.2.1.20
   Indole + L-serine -> H2O + L-tryptophan  (cytosol)
   Genes: g.209151.CDS.5182 or g.209151.CDS.4986

7. tryptophan synthase (indoleglycerol phosphate) (TRPS3), EC 4.1.2.8, 4.2.1.20
   C-(3-Indolyl)-glycerol 3-phosphate -> Glyceraldehyde 3-phosphate + Indole  (cytosol)
   Genes: g.209151.CDS.4986 or g.209151.CDS.5182